Lipopolysaccharide Biosynthesis / Recycling in Bacteroides vulgatus ATCC 8482
Subsystem of EMBL GEMs Bacteroides vulgatus ATCC 8482, a genome-scale metabolic model of Bacteroides vulgatus ATCC 8482. It holds 21 reactions and 14 genes.
The model file names no subsystems; reactions are grouped by the subsystem or pathway that their identifiers have in BiGG, VMH, KEGG or MetaCyc, so a group may be only a fragment of its pathway.

1. 3-deoxy -D-manno-octulosonic -acid 8-phosphate synthase (KDOPS), EC 2.5.1.55
   D-Arabinose 5-phosphate + H2O + Phosphoenolpyruvate → 3-Deoxy-D-manno-octulosonate 8-phosphate + Phosphate  (cytosol)
   Genes: kdsA

2. 3-deoxy-manno-octulosonate-8-phosphatase (KDOPP), EC 3.1.3.45
   H2O + 3-Deoxy-D-manno-octulosonate 8-phosphate → 3-Deoxy-D-manno-2-octulosonate + Phosphate  (cytosol)
   Genes: BVU_RS12575

3. 3-deoxy-manno-octulosonate cytidylyltransferase (KDOCT2), EC 2.7.7.38
   CTP + 3-Deoxy-D-manno-2-octulosonate → CMP-3-deoxy-D-manno-octulosonate + Diphosphate  (cytosol)
   Genes: kdsB

4. 3-deoxy-D-manno-octulosonic acid transferase (MOAT), EC 2.4.99.12
   CMP-3-deoxy-D-manno-octulosonate + 2,3,2'3'-Tetrakis(beta-hydroxymyristoyl)-D-glucosaminyl-1,6-beta-D-glucosamine 1,4'-bisphosphate → CMP + H+ + KDO-lipid IV(A)  (cytosol)
   Genes: BVU_RS07470

5. 3-deoxy-D-manno-octulosonic acid transferase (MOAT2), EC 2.4.99.13
   CMP-3-deoxy-D-manno-octulosonate + KDO-lipid IV(A) → CMP + H+ + KDO(2)-lipid IV(A)  (cytosol)
   Genes: BVU_RS07470

6. Endotoxin Synthesis (lauroyl transferase) (EDTXS1), EC 2.3.1.241
   Dodecanoyl-ACP (n-C12:0ACP) + KDO(2)-lipid IV(A) → Acyl carrier protein + KDO(2)-lipid IV(A) with laurate  (cytosol)

7. UDP-N-acetylglucosamine acyltransferase (UAGAAT), EC 2.3.1.129
   (R)-3-Hydroxytetradecanoyl-[acyl-carrier protein] + UDP-N-acetyl-D-glucosamine ⇌ Acyl carrier protein + UDP-3-O-(3-hydroxytetradecanoyl)-N-acetylglucosamine  (cytosol)
   Genes: lpxA or (lpxA and BVU_RS05320)

8. UDP-3-O-acetylglucosamine deacetylase (UHGADA), EC 3.5.1.108
   H2O + UDP-3-O-(3-hydroxytetradecanoyl)-N-acetylglucosamine → Acetate + UDP-3-O-(3-hydroxytetradecanoyl)-D-glucosamine  (cytosol)
   Genes: BVU_RS00500

9. UDP-3-O-(3-hydroxymyristoyl)glucosamine acyltransferase (U23GAAT), EC 2.3.1.191
   (R)-3-Hydroxytetradecanoyl-[acyl-carrier protein] + UDP-3-O-(3-hydroxytetradecanoyl)-D-glucosamine → Acyl carrier protein + H+ + UDP-2,3-bis(3-hydroxytetradecanoyl)glucosamine  (cytosol)
   Genes: lpxD

10. Lipid A disaccaride synthase (LPADSS), EC 2.4.1.182
   2,3-Bis(3-hydroxytetradecanoyl)-beta-D-glucosaminyl 1-phosphate + UDP-2,3-bis(3-hydroxytetradecanoyl)glucosamine → H+ + Lipid A Disaccharide + UDP  (cytosol)
   Genes: lpxB

11. Tetraacyldisaccharide 4'kinase (TDSK), EC 2.7.1.130
   ATP + Lipid A Disaccharide → ADP + H+ + 2,3,2'3'-Tetrakis(beta-hydroxymyristoyl)-D-glucosaminyl-1,6-beta-D-glucosamine 1,4'-bisphosphate  (cytosol)
   Genes: lpxK

12. UDP-sugar hydrolase (USHD), EC 3.6.1.54
   H2O + UDP-2,3-bis(3-hydroxytetradecanoyl)glucosamine → 2 H+ + 2,3-Bis(3-hydroxytetradecanoyl)-beta-D-glucosaminyl 1-phosphate + UMP  (cytosol)
   Genes: BVU_RS02680

13. Endotoxin Synthesis (myristoyl transferase) (EDTXS2), EC 2.3.1.243
   KDO(2)-lipid IV(A) with laurate + Myristoyl-ACP (n-C14:0ACP) → Acyl carrier protein + KDO(2)-lipid (A)  (cytosol)

14. Lipid A transport via ABC system (periplasm) (LIPAabcpp)
   ATP [cytosol] + H2O [cytosol] + KDO(2)-lipid (A) [cytosol] → ADP [cytosol] + H+ [cytosol] + Phosphate [cytosol] + KDO(2)-lipid (A) [periplasm]
   Genes: BVU_RS05425 or BVU_RS01480

15. Phosphoethanolamine transferase (c-C16:1) (PETNT161pp)
   KDO(2)-lipid (A) + Phosphatidylethanolamine (dihexadec-9enoyl, n-C16:1) → 1,2-Diacyl-sn-glycerol (dihexadec-9-enoyl, n-C16:1) + Phosphoethanolamine KDO(2)-lipid (A)  (periplasm)
   Genes: BVU_RS20425

16. Phosphoethanolamine lipid A transport via vector (periplasm to extracellular) (ENLIPAtex)
   Phosphoethanolamine KDO(2)-lipid (A) [periplasm] → Phosphoethanolamine KDO(2)-lipid (A) [extracellular space]

17. Phosphoethanolamine transferase (c-C16:1) (PETNT181pp)
   KDO(2)-lipid (A) + Phosphatidylethanolamine (dioctadec-11-enoyl, n-C18:1) → 1,2-Diacyl-sn-glycerol (dioctadec-11-enoyl, n-C18:1) + Phosphoethanolamine KDO(2)-lipid (A)  (periplasm)
   Genes: BVU_RS20425

18. Galactosyltransferase LPS O antigen biosynthesis (OGLT)
   Undecaprenyl phosphate + UDPgalactose → UMP + Undecaprenyl-diphosphate-galactose  (cytosol)

19. Rhamnosyl transferase LPS O antigen biosynthesis (ORLT)
   DTDP-L-rhamnose + Undecaprenyl-diphosphate-galactose → DTDP + H+ + Undecaprenyl-diphosphate-galactose-rhamnose  (cytosol)

20. Mannosyl transferase LPS O antigen biosynthesis (OMLT)
   GDP-D-mannose + Undecaprenyl-diphosphate-galactose-rhamnose → GDP + H+ + Undecaprenyl-diphosphate-galactose-rhamnose-mannose  (cytosol)

21. Abequosyl transferase LPS O antigen biosynthesis (OALT)
   Undecaprenyl-diphosphate-galactose-rhamnose-mannose + CDP-abequose → CDP + H+ + Undecaprenyl diphosphate galactose-rhamnose-mannose-abequose  (cytosol)